ST_CH8 (SizheQiu/MetaStLbCom): Histidine metabolism
Organism: an organism or community that the file does not name
9 reactions and 11 genes.
The model file names no subsystems; reactions are grouped by the subsystem or pathway that their identifiers have in BiGG, VMH, KEGG or MetaCyc, so a group may be only a fragment of its pathway.

1. phosphoribosylpyrophosphate synthetase (PRPPS), EC 2.7.6.1
   ATP + alpha D Ribose 5 phosphate <=> AMP + H + 5 Phospho alpha D ribose 1 diphosphate  (cytoplasm)
   Genes: CH8_0051 or CH8_1551

2. ATP phosphoribosyltransferase (ATPPRT), EC 2.4.2.17
   ATP + 5 Phospho alpha D ribose 1 diphosphate => Diphosphate + 1-(5-Phosphoribosyl)-ATP  (cytoplasm)
   Genes: CH8_1298

3. Phosphoribosyl-ATP pyrophosphatase (PRATPP), EC 3.6.1.31
   H2O + 1-(5-Phosphoribosyl)-ATP <=> H + Diphosphate + 1-(5-Phosphoribosyl)-AMP  (cytoplasm)
   Genes: CH8_1291

4. Phosphoribosyl-ATP pyrophosphatase (PRAMPC), EC 3.5.4.19
   H2O + 1-(5-Phosphoribosyl)-AMP <=> 1-(5-Phosphoribosyl)-5-[(5-phosphoribosylamino)methylideneamino]imidazole-4-carboxamide  (cytoplasm)
   Genes: CH8_1292

5. 1 5 phosphoribosyl 5 5 phosphoribosylamino methylideneamino imidazole 4 carboxamide isomerase (PRMICI), EC 5.3.1.16
   1-(5-Phosphoribosyl)-5-[(5-phosphoribosylamino)methylideneamino]imidazole-4-carboxamide <=> 5-[(5-phospho-1-deoxyribulos-1-ylamino)methylideneamino]-1-(5-phosphoribosyl)imidazole-4-carboxamide  (cytoplasm)
   Genes: CH8_1294

6. Imidazole glycerol 3 phosphate synthase (IG3PS), EC 2.4.2.-, 4.1.3.-, 4.3.2.
   L Glutamine + 5-[(5-phospho-1-deoxyribulos-1-ylamino)methylideneamino]-1-(5-phosphoribosyl)imidazole-4-carboxamide => 5 Amino 1 5 Phospho D ribosyl imidazole 4 carboxamide + D-erythro-1-(Imidazol-4-yl)glycerol 3-phosphate + L Glutamate + H  (cytoplasm)
   Genes: CH8_1293 and CH8_1295

7. histidinol phosphate transaminase (HSTPT), EC 2.6.1.9
   L Glutamate + 3-(Imidazol-4-yl)-2-oxopropyl phosphate => 2 Oxoglutarate + L-Histidinol phosphate  (cytoplasm)
   Genes: CH8_1300

8. histidinol phosphatase (HISTP), EC 3.1.3.15
   H2O + L-Histidinol phosphate => L-Histidinol + Phosphate  (cytoplasm)
   Genes: CH8_1307

9. histidinol dehydrogenase (HISTD), EC 1.1.1.23
   H2O + L-Histidinol + 2 NAD+ => 3 H + L Histidine + 2 Nicotinamide adenine dinucleotide reduced  (cytoplasm)
   Genes: CH8_1297

Genes: CH8_0051, CH8_1551, CH8_1298, CH8_1297, CH8_1307, CH8_1300, CH8_1293, CH8_1295, CH8_1294, CH8_1291, CH8_1292